One subsystem of Path2Models BMID000000142203, a genome-scale metabolic model of Bacillus thuringiensis HD-771: 10 reactions and 15 genes.
The model assigns no subsystems; reactions are grouped by the KEGG pathway of their KEGG reaction, so a group may be only a fragment of its pathway. Arrows are two-way because the pipeline did not curate directions.

1. Hydrogen selenide:NADP+ oxidoreductase, EC 1.8.1.2, 1.8.1.9
   2 H(+) + 3 H2O + 3 NADP(+) + hydrogen selenide ⇌ 5 H(+) + selenous acid + 3 NADPH  (intracellular)
   Genes: BTG_13270 or BTG_19170 or BTG_22635 or BTG_24240

2. L-selenocysteine selenide-lyase (L-alanine-forming), EC 4.4.1.16
   H(+) + L-alanine zwitterion + an oxidized electron acceptor + hydrogen selenide ⇌ AH2 + L-selenocysteine zwitterion  (intracellular)
   Genes: BTG_23685

3. ATP:selenate adenylyltransferase, EC 2.7.7.4
   2 H(+) + selenic acid + ATP ⇌ 2 H(+) + diphosphate(3-) + adenosine 5'-phosphoselenate  (intracellular)
   Genes: BTG_13630

4. Selenomethionine:tRNAMet ligase (AMP-forming), EC 6.1.1.10
   diphosphate(3-) + AMP + Sem-tRNA(Met) ⇌ L-selenomethionine + ATP + tRNA(Met)  (intracellular)
   Genes: BTG_20715 or BTG_23425

5. Selenomethionine methanethiol-lyase (deaminating), EC 4.4.1.1, 4.4.1.11
   NH4(+) + 2-oxobutanoate + methylselenol ⇌ L-selenomethionine + H2O  (intracellular)
   Genes: BTG_25590

6. 5-methyltetrahydropteroyltri-L-glutamate:L-selenohomocysteine Se-methyltransferase, EC 2.1.1.13, 2.1.1.14
   5 H(+) + L-selenomethionine + tetrahydropteroyltri-L-glutamate(4-) ⇌ 5 H(+) + selenohomocysteine + 5-methyltetrahydropteroyltri-L-glutamate(4-)  (intracellular)
   Genes: BTG_27865 or BTG_29405

7. Selenocystathionine L-homocysteine-lyase (deaminating), EC 4.4.1.8
   2 H(+) + NH4(+) + pyruvate + selenohomocysteine ⇌ 2 H(+) + L-selenocystathionine + H2O  (intracellular)
   Genes: BTG_24350 or BTG_27215 or BTG_27850

8. Se-methyl-L-selenocysteine methaneselenol-lyase (deaminating; pyruvate-forming), EC 4.4.1.16
   H2O + Se-methyl-L-selenocysteine zwitterion ⇌ NH4(+) + pyruvate + methylselenol  (intracellular)
   Genes: BTG_23685

9. methaneselenol:NADP+ oxidoreductase, EC 1.8.1.9
   2 H2O + 2 NADP(+) + methylselenol ⇌ 2 H(+) + Methylselenic acid + 2 NADPH  (intracellular)
   Genes: BTG_13270 or BTG_19170 or BTG_22635 or BTG_24240

10. selenophosphate:L-seryl-tRNASec selenium transferase, EC 2.9.1.1
   H(+) + phosphate + L-selenocysteinyl-tRNA(Sec) ⇌ selenophosphate + L-seryl-tRNA(Sec)  (intracellular)
   Genes: BTG_24565

Subsystem: Selenocompound metabolism